AGORA2 Cronobacter sakazakii 701: Others
Organism: Cronobacter sakazakii 701
3 reactions and 4 genes.

1. 2,3-dihydroxybenzoate adenylate synthase, EC 2.7.7.58
   2,3-Dihydroxybenzoate + ATP + proton => (2,3-Dihydroxybenzoyl)adenylate + Diphosphate  (cytosol)
   Genes: BN129_RS15630

2. triphosphoribosyl-dephospho-CoA synthase
   ATP + Dephospho-CoA + proton <=> Adenine + 2-(5-triphosphoribosyl)-3-dephospho-CoA  (cytosol)
   Genes: upp or BN129_RS15860

3. Peptide-methionine thioredoxin-disulfide S-oxidoreductase
   Water + Peptide-L-methionine + Oxidized thioredoxin <=> Peptide-L-methionine (R)-S-oxide + Reduced thioredoxin  (cytosol)
   Genes: BN129_RS08690

Genes: BN129_RS15630, upp, BN129_RS15860, BN129_RS08690